Organism: Bos taurus
Category: Metabolic

Summary
A triglyceride (TG, triacylglycerol, TAG, or triacylglyceride) is an ester derived from glycerol and three fatty acids. Triglycerides are the main constituents of body fat in humans and other animals, as well as vegetable fat. They are also present in the blood to enable the bidirectional transference of adipose fat and blood glucose from the liver, and are a major component of human skin oils (Wikipedia). De novo biosynthesis of triglycerides is also known as the phosphatidic acid pathway, and it is mainly associated with the liver and adipose tissue. All membrane-localized enzymes are coloured dark green in the image. First, dihydroxyacetone phosphate (or glycerone phosphate) from glycolysis is used by the cytosolic enzyme glycerol-3-phosphate dehydrogenase [NAD(+)] to synthesize sn-glycerol 3-phosphate. Second, the mitochondrial outer membrane enzyme glycerol-3-phosphate acyltransferase esterifies an acyl-group to the sn-1 position of sn-glycerol 3-phosphate to form 1-acyl-sn-glycerol 3-phosphate (lysophosphatidic acid or LPA). The next three steps are localized to the endoplasmic reticulum membrane. The enzyme 1-acyl-sn-glycerol-3-phosphate acyltransferase converts LPA into phosphatidic acid (1,2-diacyl-sn-glycerol 3-phosphate) by esterifying an acyl-group to the sn-2 position of the glycerol backbone. Next, magnesium-dependent phosphatidate phosphatase catalyzes the conversion of phosphatidic acid into diacylglycerol. Last, the enzyme diacylglycerol O-acyltransferase synthesizes triacylglycerol from diacylglycerol and a fatty acyl-CoA.

Steps
1. NADH + Dihydroxyacetone phosphate + Hydrogen Ion => NAD + Glycerol 3-phosphate; catalysed by Glycerol-3-phosphate dehydrogenase [NAD(+)], cytoplasmic (GPD1)
2. Stearoyl-CoA + Glycerol 3-phosphate => Coenzyme A + LPA(18:0/0:0); catalysed by Dihydroxyacetone phosphate acyltransferase (GNPAT)
3. Transport: LPA(18:0/0:0) [Mitochondrial Outer Membrane] => LPA(18:0/0:0) [Endoplasmic Reticulum Membrane]
4. LPA(18:0/0:0) + cis-Vaccenoyl-CoA => Coenzyme A + PA(18:0/18:1(11Z)); catalysed by 1-acyl-sn-glycerol-3-phosphate acyltransferase alpha (AGPAT1)
5. Water + PA(18:0/18:1(11Z)) => DG(18:0/18:1(11Z)/0:0) + Phosphate; catalysed by Lipin 1 (LPIN1)
6. DG(18:0/18:1(11Z)/0:0) + Docosanoyl-CoA => Coenzyme A + TG(18:0/18:1(11Z)/22:0); catalysed by Diacylglycerol O-acyltransferase 1 (DGAT1)

Linked pathways
Glycolysis via Dihydroxyacetone phosphate

Proteins
Glycerol-3-phosphate dehydrogenase [NAD(+)], cytoplasmic (GPD1, Q5EA88); Dihydroxyacetone phosphate acyltransferase (GNPAT, A4IF87); Lipin 1 (LPIN1, E1BPE8); Diacylglycerol O-acyltransferase 1 (DGAT1, Q8MK44); 1-acyl-sn-glycerol-3-phosphate acyltransferase alpha (AGPAT1, Q95JH2)

Metabolites
Coenzyme A; DG(18:0/18:1(11Z)/0:0); Dihydroxyacetone phosphate; Docosanoyl-CoA; Glycerol 3-phosphate; Hydrogen Ion; LPA(18:0/0:0); NAD; NADH; PA(18:0/18:1(11Z)); Phosphate; Stearoyl-CoA; TG(18:0/18:1(11Z)/22:0); Water; cis-Vaccenoyl-CoA

Pathway: De Novo Triacylglycerol Biosynthesis TG(18:0/18:1(11Z)/22:0) (SMP0074585, PW075601)